One subsystem of filtered-Reactions.tbl (DriesClose/Validation-PaRMMoSaHN), a genome-scale metabolic model of an organism or community that the file does not name: 5 reactions and 1 gene.

1. ethylene oxide hydrolase, EC 3.3.2.10
   H2O + Ethylene oxide => 1,2-Ethanediol  (cytosol)
   Genes: HFBJIN_19715
   KEGG R05842; MetaNetX MNXR109878

2. 14,15-EET hydrolase, EC 3.3.2.10
   H2O + 14,15-EET <=> 14,15-DHET  (cytosol)
   Genes: HFBJIN_19715
   KEGG R07108; MetaNetX MNXR110816

3. 11,12-EET hydrolase, EC 3.3.2.10
   H2O + 11,12-EET <=> 11,12-DHET  (cytosol)
   Genes: HFBJIN_19715
   KEGG R07109; MetaNetX MNXR110817

4. 8,9-EET hydrolase, EC 3.3.2.10
   H2O + 8,9-EET <=> 8,9-DHET  (cytosol)
   Genes: HFBJIN_19715
   KEGG R07110; MetaNetX MNXR110818

5. 5,6-EET hydrolase, EC 3.3.2.10
   H2O + 5,6-EET <=> 5,6-DHET  (cytosol)
   Genes: HFBJIN_19715
   KEGG R07111; MetaNetX MNXR110819

Subsystem: poly-hydroxy fatty acids biosynthesis